AGORA2 Streptococcus pneumoniae 459 5: Hyaluronan metabolism
Organism: Streptococcus pneumoniae 459 5
3 reactions.

reaction | equation | compartment | EC | gene rule | PMID
beta-glucuronidase, hyaluronan degradation | H2O + hyaluronan → D-glucuronate + hyaluronan degradation product 1 | extracellular space | 3.2.1.31 | - | -
beta-N-acetylhexosaminidase, hyaluronan degradation | H2O + hyaluronan degradation product 1 → N-acetyl-D-glucosamine + hyaluronan biosynthesis, precursor 1 | extracellular space | 3.2.1.52 | - | -
beta-glucuronidase, hyaluronan degradation | 2 H2O + hyaluronan biosynthesis, precursor 1 → N-acetyl-D-glucosamine + D-glucuronate | extracellular space | 3.2.1.31 | - | -